One subsystem of KBase model GCF_000397205.1, a genome-scale metabolic model of Pseudomonas protegens CHA0: 42 reactions and 45 genes.
The model file names no subsystems; reactions are grouped by the subsystem or pathway that their identifiers have in BiGG, VMH, KEGG or MetaCyc, so a group may be only a fragment of its pathway.

reaction | equation | compartment | EC | gene rule | PMID
ATP:CMP phosphotransferase | ATP + CMP + H+ <=> ADP + CDP | cytosol | 2.7.4.14, 2.7.4.25 | PFLCHA0_RS21890 | -
2'-Deoxycytidine diphosphate:oxidized-thioredoxin 2'-oxidoreductase | CDP + trdrd => H2O + dCDP + trdox | cytosol | 1.17.4.1 | PFLCHA0_RS22965 or PFLCHA0_RS22725 | -
ATP:dCDP phosphotransferase | ATP + dCDP <=> ADP + dCTP | cytosol | 2.7.4.6 | PFLCHA0_RS24665 | -
dCTP aminohydrolase | H2O + H+ + dCTP => NH3 + dUTP | cytosol | 3.5.4.13 | PFLCHA0_RS06475 | -
ATP:dUDP phosphotransferase | ATP + dUDP <=> ADP + dUTP | cytosol | 2.7.4.6 | PFLCHA0_RS24665 | -
dUTP nucleotidohydrolase | H2O + dUTP => PPi + 2 H+ + dUMP | cytosol | 3.6.1.19, 3.6.1.23 | PFLCHA0_RS29980 | -
2'-Deoxyuridine 5'-monophosphate phosphohydrolase | H2O + dUMP => Phosphate + Deoxyuridine | cytosol | 3.1.3.5 | (PFLCHA0_RS05065 and PFLCHA0_RS21675) or PFLCHA0_RS06110 | -
deoxyuridine:orthophosphate 2-deoxy-D-ribosyltransferase | Phosphate + Deoxyuridine <=> Uracil + deoxyribose-1-phosphate | cytosol | 2.4.2.1, 2.4.2.23, 2.4.2.3 | PFLCHA0_RS29265 | -
uracil hydro-lyase (adding D-ribose 5-phosphate;pseudouridine-5'-phosphate-forming) | Uracil + ribose-5-phosphate => H2O + Pseudouridine 5'-phosphate | cytosol | 3.2.-.-, 4.2.1.70 | (PFLCHA0_RS10620 and PFLCHA0_RS04305 and PFLCHA0_RS06395) or (PFLCHA0_RS22255 and PFLCHA0_RS26875 and PFLCHA0_RS07315 and PFLCHA0_RS08175 and PFLCHA0_RS09110 and PFLCHA0_RS26320) | -
UMP:diphosphate phospho-alpha-D-ribosyltransferase | Uracil + PRPP => PPi + H+ + UMP | cytosol | 2.4.2.9 | PFLCHA0_RS25435 and PFLCHA0_RS28855 | -
Uridine 5'-monophosphate phosphohydrolase | H2O + UMP => Phosphate + Uridine | cytosol | 3.1.3.5 | PFLCHA0_RS05065 and PFLCHA0_RS21675 | -
ATP:UMP phosphotransferase | ATP + H+ + UMP => ADP + UDP | cytosol | 2.7.4.14, 2.7.4.22, 2.7.4.4 | - | -
5,6-Dihydrouracil:NADP+ oxidoreductase | NADP + Hydrouracil <=> NADPH + H+ + Uracil | cytosol | 1.3.1.2 | PFLCHA0_RS13045 | -
thymidine:phosphate deoxy-alpha-D-ribosyltransferase | Phosphate + Thymidine <=> Thymine + deoxyribose-1-phosphate | cytosol | 2.4.2.2, 2.4.2.4 | PFLCHA0_RS04340 | -
5,6-Dihydrothymine:NADP+ oxidoreductase | NADP + Dihydrothymine <=> NADPH + H+ + Thymine | cytosol | 1.3.1.2 | PFLCHA0_RS13045 | -
5,10-Methylenetetrahydrofolate:dUMP C-methyltransferase | 5-10-Methylenetetrahydrofolate + dUMP => dTMP + Dihydrofolate | cytosol | 2.1.1.45 | PFLCHA0_RS29170 | -
Thymidylate 5'-phosphohydrolase | H2O + dTMP => Phosphate + Thymidine | cytosol | 3.1.3.35, 3.1.3.5 | PFLCHA0_RS05065 and PFLCHA0_RS21675 | -
ATP:dTMP phosphotransferase | ATP + H+ + dTMP <=> ADP + dTDP | cytosol | 2.7.4.12, 2.7.4.13, 2.7.4.9 | PFLCHA0_RS09170 | -
ATP:dTDP phosphotransferase | ATP + dTDP <=> ADP + TTP | cytosol | 2.7.4.6 | PFLCHA0_RS24665 | -
ATP:dCMP phosphotransferase | ATP + H+ + dCMP <=> ADP + dCDP | cytosol | 2.7.4.14, 2.7.4.25 | PFLCHA0_RS21890 | -
NADPH:oxidized-thioredoxin oxidoreductase | NADPH + H+ + trdox <=> NADP + trdrd | cytosol | 1.6.4.5, 1.8.1.9 | PFLCHA0_RS18165 and PFLCHA0_RS07765 and PFLCHA0_RS19720 and PFLCHA0_RS04810 | -
2'-Deoxyuridine 5'-diphosphate:oxidized-thioredoxin 2'-oxidoreductase | UDP + trdrd => H2O + dUDP + trdox | cytosol | 1.17.4.1 | PFLCHA0_RS22965 or PFLCHA0_RS22725 | -
ATP:CDP phosphotransferase | ATP + CDP <=> ADP + CTP | cytosol | 2.7.4.6 | PFLCHA0_RS24665 | -
UTP:ammonia ligase(ADP-forming) | ATP + NH3 + UTP <=> ADP + Phosphate + CTP + 2 H+ | cytosol | 6.3.4.2 | PFLCHA0_RS06060 and PFLCHA0_RS23025 | -
CTP aminohydrolase | H2O + CTP + H+ => NH3 + UTP | cytosol | 3.5.4.13 | PFLCHA0_RS06475 | -
UTP:L-glutamine amido-ligase (ADP-forming) | H2O + ATP + L-Glutamine + UTP => ADP + Phosphate + L-Glutamate + CTP + 2 H+ | cytosol | 6.3.4.2 | PFLCHA0_RS06060 and PFLCHA0_RS23025 | -
ATP:UDP phosphotransferase | ATP + UDP <=> ADP + UTP | cytosol | 2.7.4.6 | PFLCHA0_RS24665 | -
2'-Deoxycytidine 5'-monophosphate phosphohydrolase | H2O + dCMP => Phosphate + Deoxycytidine | cytosol | 3.1.3.-, 3.1.3.5 | PFLCHA0_RS05065 and PFLCHA0_RS21675 | -
Cytosine aminohydrolase | H2O + H+ + Cytosine => NH3 + Uracil | cytosol | 3.5.4.1 | PFLCHA0_RS20475 | -
Orotidine-5'-phosphate:diphosphate phospho-alpha-D-ribosyl-transferase | PRPP + Orotate => PPi + H+ + Orotidylic acid | cytosol | 2.4.2.10 | PFLCHA0_RS29995 | -
orotidine-5'-phosphate carboxy-lyase (UMP-forming) | H+ + Orotidylic acid => CO2 + UMP | cytosol | 4.1.1.23 | PFLCHA0_RS08940 | -
(S)-Dihydroorotate amidohydrolase | H2O + S-Dihydroorotate <=> H+ + N-Carbamoyl-L-aspartate | cytosol | 3.5.2.3 | PFLCHA0_RS24135 and PFLCHA0_RS28865 and PFLCHA0_RS30630 | -
Cytidine-5'-monophosphate phosphohydrolase | H2O + CMP => Phosphate + Cytidine | cytosol | 3.1.3.5, 3.1.3.91 | PFLCHA0_RS05065 and PFLCHA0_RS21675 | -
ITP:cytidine 5'-phosphotransferase | ITP + Cytidine <=> CMP + H+ + IDP | cytosol | 2.7.1.48 | PFLCHA0_RS21890 | -
5-Methylcytosine aminohydrolase | H2O + H+ + 5-Methylcytosine => NH3 + Thymine | cytosol | 3.5.4.1 | PFLCHA0_RS20475 | -
P1,P4-bis(5'-uridyl)-tetraphosphate uridylohydrolase | H2O + UppppU => UTP + H+ + UMP | cytosol | 3.6.1.17 | PFLCHA0_RS24915 and PFLCHA0_RS27760 | -
hydrogen-carbonate:L-glutamine amido-ligase (ADP-forming, carbamate-phosphorylating) | H2O + 2 ATP + L-Glutamine + H2CO3 => 2 ADP + Phosphate + L-Glutamate + 2 H+ + Carbamoylphosphate | cytosol | 6.3.5.5 | PFLCHA0_RS04220 and PFLCHA0_RS04225 | -
Carbamoyl-phosphate:L-aspartate carbamoyltransferase | L-Aspartate + Carbamoylphosphate => Phosphate + H+ + N-Carbamoyl-L-aspartate | cytosol | 2.1.3.2 | PFLCHA0_RS28860 | -
5,6-Dihydrouracil amidohydrolase | H2O + Hydrouracil => H+ + 3-Ureidopropanoate | cytosol | 3.5.2.2 | PFLCHA0_RS13055 | -
N-Carbamoyl-beta-alanine amidohydrolase | H2O + 2 H+ + 3-Ureidopropanoate => CO2 + NH3 + beta-Alanine | cytosol | 3.5.1.6 | PFLCHA0_RS13065 and PFLCHA0_RS18550 | -
5,6-Dihydrothymine amidohydrolase | H2O + Dihydrothymine => H+ + 3-Ureidoisobutyrate | cytosol | 3.5.2.2 | PFLCHA0_RS13055 | -
3-Ureidoisobutyrate amidohydrolase | H2O + 2 H+ + 3-Ureidoisobutyrate => CO2 + NH3 + 3-Aminoisobutanoate | cytosol | 3.5.1.6 | PFLCHA0_RS13065 and PFLCHA0_RS18550 | -

Genes: PFLCHA0_RS21890, PFLCHA0_RS24665, PFLCHA0_RS13065, PFLCHA0_RS18550, PFLCHA0_RS05065, PFLCHA0_RS21675, PFLCHA0_RS08940, PFLCHA0_RS20475, PFLCHA0_RS29995, PFLCHA0_RS24135, PFLCHA0_RS28865, PFLCHA0_RS30630, PFLCHA0_RS04340, PFLCHA0_RS10620, PFLCHA0_RS04305, PFLCHA0_RS06395, PFLCHA0_RS22255, PFLCHA0_RS26875, PFLCHA0_RS07315, PFLCHA0_RS08175, PFLCHA0_RS09110, PFLCHA0_RS26320, PFLCHA0_RS25435, PFLCHA0_RS28855, PFLCHA0_RS06060, PFLCHA0_RS23025, PFLCHA0_RS28860, PFLCHA0_RS24915, PFLCHA0_RS27760, PFLCHA0_RS06475, PFLCHA0_RS04220, PFLCHA0_RS04225, PFLCHA0_RS13055, PFLCHA0_RS13045, PFLCHA0_RS22965, PFLCHA0_RS22725, PFLCHA0_RS06110, PFLCHA0_RS29265, PFLCHA0_RS29980, PFLCHA0_RS09170, PFLCHA0_RS18165, PFLCHA0_RS07765, PFLCHA0_RS19720, PFLCHA0_RS04810, PFLCHA0_RS29170

Subsystem: Pyrimidine metabolism